One subsystem of EMBL GEMs Escherichia coli IAI39, a genome-scale metabolic model of Escherichia coli IAI39: 25 reactions and 43 genes.
The model file names no subsystems; reactions are grouped by the subsystem or pathway that their identifiers have in BiGG, VMH, KEGG or MetaCyc, so a group may be only a fragment of its pathway.

reaction | equation | compartment | EC | gene rule | PMID
Alcohol dehydrogenase (ethanol, NADP) | Ethanol + NADP+ <=> Acetaldehyde + H+ + NADPH | cytosol | 1.1.1.1, 1.1.1.184, 1.1.1.2 | YP_002410601.1 | -
Enolase | D-Glycerate 2-phosphate <=> H2O + Phosphoenolpyruvate | cytosol | 4.2.1.11 | YP_002409124.1 | -
Pyruvate kinase | ADP + H+ + Phosphoenolpyruvate => ATP + Pyruvate | cytosol | 2.7.1.40 | YP_002407203.1 or YP_002407388.1 or YP_002408031.1 | -
Pyruvate dehydrogenase | CoA + NAD+ + Pyruvate => Acetyl-CoA + CO2 + NADH | cytosol | 2.3.1.12 | YP_002406163.1 and YP_002406164.1 and YP_002406165.1 | -
Phosphoenolpyruvate synthase | ATP + H2O + Pyruvate => AMP + 2 H+ + Phosphoenolpyruvate + Phosphate | cytosol | 2.7.9.2 | YP_002407359.1 | -
Glucose-1-phosphatase | D-Glucose 1-phosphate + H2O => D-Glucose + Phosphate | periplasm | 3.1.3.10 | YP_002408115.1 | -
Glucose 6 phosphate isomerase | Beta D glucose 6 phosphate <=> D-Fructose 6-phosphate | cytosol | 5.3.1.9 | - | -
Fructose 6-phosphate aldolase | D-Fructose 6-phosphate <=> Dihydroxyacetone + Glyceraldehyde 3-phosphate | cytosol | 4.1.2 | YP_002406827.1 or YP_002408972.1 | -
Fructose-bisphosphate aldolase | D-Fructose 1,6-bisphosphate <=> Dihydroxyacetone phosphate + Glyceraldehyde 3-phosphate | cytosol | 4.1.2.13 | YP_002406942.1 or YP_002407288.1 or YP_002407766.1 or YP_002409260.1 or YP_002410056.1 or YP_002410057.1 | -
Triose-phosphate isomerase | Dihydroxyacetone phosphate <=> Glyceraldehyde 3-phosphate | cytosol | 5.3.1.1 | YP_002409007.1 | -
Glyceraldehyde-3-phosphate dehydrogenase | Glyceraldehyde 3-phosphate + NAD+ + Phosphate <=> 3-Phospho-D-glyceroyl phosphate + H+ + NADH | cytosol | 1.2.1.59 | YP_002407282.1 | -
Phosphoglycerate kinase | 3-Phospho-D-glycerate + ATP <=> 3-Phospho-D-glyceroyl phosphate + ADP | cytosol | 2.7.2.3 | YP_002409261.1 | -
Phosphofructokinase | ATP + D-Fructose 6-phosphate => ADP + D-Fructose 1,6-bisphosphate + H+ | cytosol | 2.7.1.11 | YP_002407339.1 or YP_002409010.1 | -
Fructose-bisphosphatase | D-Fructose 1,6-bisphosphate + H2O => D-Fructose 6-phosphate + Phosphate | cytosol | 3.1.3.11 | YP_002409001.1 or YP_002409270.1 or YP_002410562.1 | -
Glucose-6-phosphate isomerase | D-Glucose 6-phosphate <=> D-Fructose 6-phosphate | cytosol | 5.3.1.9 | YP_002410320.1 | -
Phosphoglycerate mutase | D-Glycerate 2-phosphate <=> 3-Phospho-D-glycerate | cytosol | 5.4.2.12 | YP_002406749.1 or YP_002406762.1 or YP_002410010.1 or YP_002410773.1 | -
Glucose-1-phosphatase | D-Glucose 1-phosphate + H2O => D-Glucose + Phosphate | cytosol | 3.1.3.10 | YP_002408115.1 | -
Hexokinase (D-glucose:ATP) | ATP + D-Glucose => ADP + D-Glucose 6-phosphate + H+ | cytosol | 2.7.1.2 | YP_002406659.1 or YP_002407469.1 or YP_002408485.1 | -
Glucose-6-phosphate phosphatase | D-Glucose 6-phosphate + H2O => D-Glucose + Phosphate | cytosol | 3.1.3.9 | YP_002406824.1 or YP_002406848.1 | -
1,4-alpha-glucan branching enzyme (glycogen -> bglycogen) | Glycogen => Branching glycogen | cytosol | 2.4.1.18 | YP_002409806.1 | -
Glycogen phosphorylase | Branching glycogen + Phosphate => D-Glucose 1-phosphate | cytosol | 2.4.1.1 | YP_002409791.1 or YP_002409802.1 | -
Glucose-1-phosphate adenylyltransferase | ATP + D-Glucose 1-phosphate + H+ => ADPglucose + Diphosphate | cytosol | 2.7.7.27 | YP_002409804.1 | -
Glycogen synthase (ADPGlc) | ADPglucose => ADP + Glycogen + H+ | cytosol | 2.4.1.21 | YP_002407006.1 or YP_002409803.1 | -
Glycogen phosphorylase | Glycogen + Phosphate => D-Glucose 1-phosphate | cytosol | - | YP_002409791.1 or YP_002409802.1 | -
Glycogen debranching enzyme (bglycogen -> glycogen) | Branching glycogen => Glycogen | cytosol | 2.4.1.18 | YP_002409805.1 | -

Genes: YP_002410601.1, YP_002409124.1, YP_002406827.1, YP_002408972.1, YP_002406942.1, YP_002407288.1, YP_002407766.1, YP_002409260.1, YP_002410056.1, YP_002410057.1, YP_002409001.1, YP_002409270.1, YP_002410562.1, YP_002408115.1, YP_002406824.1, YP_002406848.1, YP_002407282.1, YP_002409806.1, YP_002409791.1, YP_002409802.1, YP_002407006.1, YP_002409803.1, YP_002409805.1, YP_002409804.1, YP_002406659.1, YP_002407469.1, YP_002408485.1, YP_002406163.1, YP_002406164.1, YP_002406165.1, YP_002407339.1, YP_002409010.1, YP_002410320.1, YP_002409261.1, YP_002406749.1, YP_002406762.1, YP_002410010.1, YP_002410773.1, YP_002407359.1, YP_002407203.1, YP_002407388.1, YP_002408031.1, YP_002409007.1

Subsystem: Glycolysis / Gluconeogenesis